One subsystem of EMBL GEMs Paraprevotella xylaniphila YIT 11841, a genome-scale metabolic model of Paraprevotella xylaniphila YIT 11841: 91 reactions and 80 genes.
The model file names no subsystems; reactions are grouped by the subsystem or pathway that their identifiers have in BiGG, VMH, KEGG or MetaCyc, so a group may be only a fragment of its pathway.

- 4-amino-4-deoxychorismate -> 4-Aminobenzoate + H+ + Pyruvate in the cytosol. 4-aminobenzoate synthase (EC 4.1.3.38), encoded by WP_008629589.1.
- 4-Aminobenzoate + 6-hydroxymethyl-dihydropterin pyrophosphate -> Dihydropteroate + Diphosphate in the cytosol. Dihydropteroate synthase (EC 2.5.1.15), encoded by folP [WP_008625531_1].
- ATP + Dihydropteroate + L-Glutamate -> ADP + 7,8-Dihydrofolate + H+ + Phosphate in the cytosol. Dihydrofolate synthase (EC 6.3.2.17), encoded by WP_008624045.1.
- 7,8-Dihydrofolate + H+ + NADPH <-> NADP+ + 5,6,7,8-Tetrahydrofolate in the cytosol. Dihydrofolate reductase (EC 1.5.1.3), encoded by E0E47_RS15305 [WP_008629866_1].
- Glyceraldehyde 3-phosphate + H+ + Pyruvate -> CO2 + 1-deoxy-D-xylulose 5-phosphate in the cytosol. 1-deoxy-D-xylulose 5-phosphate synthase (EC 2.2.1.7), encoded by WP_008625661.1 or WP_008627176.1.
- 1-deoxy-D-xylulose 5-phosphate + H+ + NADPH -> 2-C-methyl-D-erythritol 4-phosphate + NADP+ in the cytosol. 1-deoxy-D-xylulose reductoisomerase (EC 1.1.1.267), encoded by WP_040602594.1.
- 2-C-methyl-D-erythritol 4-phosphate + CTP + H+ -> 4-(cytidine 5'-diphospho)-2-C-methyl-D-erythritol + Diphosphate in the cytosol. 2-C-methyl-D-erythritol 4-phosphate cytidylyltransferase (EC 2.7.7.60), encoded by WP_008626830.1 or WP_008627204.1.
- 4-(cytidine 5'-diphospho)-2-C-methyl-D-erythritol + ATP -> 2-phospho-4-(cytidine 5'-diphospho)-2-C-methyl-D-erythritol + ADP + H+ in the cytosol. 4-(cytidine 5'-diphospho)-2-C-methyl-D-erythritol kinase (EC 2.7.1.148), encoded by WP_008624479.1.
- 2-phospho-4-(cytidine 5'-diphospho)-2-C-methyl-D-erythritol -> 2-C-methyl-D-erythritol 2,4-cyclodiphosphate + CMP in the cytosol. 2-C-methyl-D-erythritol 2,4-cyclodiphosphate synthase (EC 4.6.1.12), encoded by WP_008625760.1.
- 1-deoxy-D-xylulose 5-phosphate + NAD+ + O-Phospho-4-hydroxy-L-threonine -> CO2 + H+ + 2 H2O + NADH + Pyridoxine 5'-phosphate + Phosphate in the cytosol. Pyridoxine 5'-phosphate synthase, encoded by E0E47_RS08860 [WP_008626836_1] and pdxA [WP_008627105_1].
- NAD+ + Pyridoxine 5'-phosphate -> H+ + NADH + Pyridoxal 5'-phosphate in the cytosol. Pyridoxine 5'-phosphate oxidase (anaerboic, no gene assigned.
- D-Alanine + Pyridoxal 5'-phosphate -> Pyridoxamine 5'-phosphate + Pyruvate in the cytosol. D-alanine transaminase, encoded by glyA [WP_040603118_1].
- H2O + O2 + Pyridoxamine 5'-phosphate -> Hydrogen peroxide + Ammonium + Pyridoxal 5'-phosphate in the cytosol. Pyridoxamine 5'-phosphate oxidase (EC 1.4.3.5), no gene assigned.
- L-Alanine + Pyridoxal 5'-phosphate -> Pyridoxamine 5'-phosphate + Pyruvate in the cytosol. Alanine transaminase, encoded by glyA [WP_040603118_1].
- H2O + Pyridoxal 5'-phosphate -> Phosphate + Pyridoxal in the cytosol. Pyridoxal 5-phosphate phosphatase (EC 3.1.3.74), encoded by WP_008627468.1 or WP_008629128.1.
- ATP + Pyridoxal -> ADP + H+ + Pyridoxal 5'-phosphate in the cytosol. Pyridoxal kinase (EC 2.7.1.35), no gene assigned.
- ATP + L-Cysteine + 1-deoxy-D-xylulose 5-phosphate + L-Tyrosine -> 4-Methyl-5-(2-phosphoethyl)-thiazole + L-Alanine + AMP + CO2 + H+ + H2O + Diphosphate + 4-Hydroxy-benzyl alcohol in the cytosol. Thiazole phosphate synthesis, encoded by WP_087944072.1.
- 2-Methyl-4-amino-5-hydroxymethylpyrimidine diphosphate + 4-Methyl-5-(2-phosphoethyl)-thiazole + H+ -> Diphosphate + Thiamin monophosphate in the cytosol. Thiamine-phosphate diphosphorylase (EC 2.5.1.3), encoded by WP_008623903.1 or thiD [WP_008625246_1].
- ATP + Thiamin monophosphate -> ADP + Thiamine diphosphate in the cytosol. Thiamine-phosphate kinase (EC 2.7.4.16), encoded by WP_008627768.1.
- 2-Oxoglutarate + H+ + Thiamine diphosphate -> CO2 + Succinate semialdehyde-thiamin diphosphate anion in the cytosol. 2-oxoglutarate decarboxylase (EC 4.1.1.71), encoded by WP_008630182.1.
- Isochorismate + Succinate semialdehyde-thiamin diphosphate anion -> 2-Succinyl-6-hydroxy-2,4-cyclohexadiene-1-carboxylate + Pyruvate + Thiamine diphosphate in the cytosol. 2-succinyl-6-hydroxy-2,4-cyclohexadiene 1-carboxylate synthase, encoded by WP_008627974.1 or WP_008630182.1.
- 2-Succinyl-6-hydroxy-2,4-cyclohexadiene-1-carboxylate -> H2O + O-Succinylbenzoate in the cytosol. O-succinylbenzoate-CoA synthase (EC 4.2.1.113), encoded by WP_040602915.1.
- ATP + CoA + O-Succinylbenzoate -> AMP + Diphosphate + O-Succinylbenzoyl-CoA in the cytosol. O-succinylbenzoate-CoA ligase (EC 6.2.1.26), encoded by WP_008627947.1.
- O-Succinylbenzoyl-CoA -> CoA + 1,4-Dihydroxy-2-naphthoate in the cytosol. Naphthoate synthase (EC 4.1.3.36), encoded by WP_008627972.1.
- 1,4-Dihydroxy-2-naphthoate + All-trans-Octaprenyl diphosphate -> 2-Demethylmenaquinone 8 + CO2 + H+ + Diphosphate in the cytosol. 1,4-dihydroxy-2-naphthoate octaprenyltransferase, encoded by WP_087944134.1.
- 1,4-Dihydroxy-2-naphthoate + H+ + All-trans-Octaprenyl diphosphate -> 2-Demethylmenaquinol 8 + CO2 + Diphosphate in the cytosol. 1,4-dihydroxy-2-naphthoate octaprenyltransferase (EC 2.5.1.74), encoded by WP_087944134.1.
- 2-Demethylmenaquinol 8 + S-Adenosyl-L-methionine -> S-Adenosyl-L-homocysteine + H+ + Menaquinol 8 in the cytosol. S-adenosylmethione:2-demthylmenaquinole methyltransferase (menaquinone 8) (EC 2.1.1.163), encoded by ubiE [WP_008624801_1].
- 5-amino-1-(5-phospho-D-ribosyl)imidazole + H2O -> 4-Amino-2-methyl-5-phosphomethylpyrimidine + 2 Formate + 4 H+ in the cytosol. 4-amino-2-methyl-5-phosphomethylpyrimidine synthetase, encoded by WP_008623904.1.
- 4-Amino-2-methyl-5-phosphomethylpyrimidine + ATP -> 2-Methyl-4-amino-5-hydroxymethylpyrimidine diphosphate + ADP in the cytosol. Phosphomethylpyrimidine kinase (EC 2.7.4.7), encoded by thiD [WP_008625246_1].
- 2-Methyl-4-amino-5-hydroxymethylpyrimidine diphosphate + H2O -> 4-Amino-2-methyl-5-phosphomethylpyrimidine + H+ + Phosphate in the cytosol. 2-Methyl-4-amino-5-hydroxymethylpyrimidine diphosphatase, encoded by WP_008627468.1.
- 5-amino-1-(5-phospho-D-ribosyl)imidazole + H2O + NAD+ -> 4-Amino-2-methyl-5-phosphomethylpyrimidine + 2 Formate + 3 H+ + NADH in the cytosol. 4-amino-2-methyl-5-phosphomethylpyrimidine synthetase, encoded by WP_008623904.1.
- L-Aspartate + H+ -> Beta-Alanine + CO2 in the cytosol. Aspartate 1-decarboxylase (EC 4.1.1.15), encoded by WP_008624414.1.
- Beta-Alanine + ATP + (R)-Pantoate -> AMP + H+ + (R)-Pantothenate + Diphosphate in the cytosol. Pantothenate synthase (EC 6.3.2.1), encoded by panC [WP_008624413_1].
- ATP + (R)-Pantothenate -> D-4'-Phosphopantothenate + ADP + H+ in the cytosol. Pantothenate kinase (EC 2.7.1.33), encoded by WP_008627000.1 or WP_087944060.1.
- D-4'-Phosphopantothenate + CTP + L-Cysteine -> N-((R)-4-Phosphopantothenoyl)-L-cysteine + CMP + H+ + Diphosphate in the cytosol. Phosphopantothenate-cysteine ligase (EC 6.3.2.5), encoded by WP_008625169.1.
- N-((R)-4-Phosphopantothenoyl)-L-cysteine + H+ -> CO2 + Pantetheine 4'-phosphate in the cytosol. Phosphopantothenoylcysteine decarboxylase (EC 4.1.1.36), encoded by WP_008625169.1.
- ATP + H+ + Pantetheine 4'-phosphate -> Dephospho-CoA + Diphosphate in the cytosol. Pantetheine-phosphate adenylyltransferase (EC 2.7.7.3), encoded by coaD [WP_008617490_1].
- ATP + Dephospho-CoA -> ADP + CoA + H+ in the cytosol. Dephospho-CoA kinase (EC 2.7.1.24), encoded by coaE [WP_008625588_1].
- L-Aspartate + O2 -> H+ + Hydrogen peroxide + Iminoaspartate in the cytosol. L-aspartate oxidase (EC 1.4.3.16), encoded by WP_008628025.1.
- Dihydroxyacetone phosphate + Iminoaspartate -> 2 H2O + Phosphate + Quinolinate in the cytosol. Quinolinate synthase (EC 2.5.1.72), encoded by WP_008628038.1.
- 2 H+ + 5-Phospho-alpha-D-ribose 1-diphosphate + Quinolinate -> CO2 + Nicotinate D-ribonucleotide + Diphosphate in the cytosol. Nicotinate-nucleotide diphosphorylase (carboxylating) (EC 2.4.2.19), encoded by WP_040603168.1.
- Dethiobiotin + 2 Sulfur <-> Biotin + Hydrogen sulfide in the cytosol. Biotin synthase (EC 2.8.1.6), encoded by WP_008626008.1.
- S-Adenosyl-L-methionine + Dethiobiotin + Sulfur -> Biotin + 5'-Deoxyadenosine + H+ + L-Methionine in the cytosol. Biotin synthase (EC 2.8.1.6), encoded by WP_008624445.1.
- 5'-Deoxyadenosine + H2O -> 5'-deoxyribose + Adenine in the cytosol. 5'-deoxyadenosine nuclosidase, encoded by WP_008628647.1.
- D-Ribulose 5-phosphate -> 3,4-dihydroxy-2-butanone 4-phosphate + Formate + H+ in the cytosol. 3,4-Dihydroxy-2-butanone-4-phosphate synthase (EC 4.1.99.12), encoded by E0E47_RS13490 [WP_008628388_1].
- 4-(1-D-Ribitylamino)-5-aminouracil + 3,4-dihydroxy-2-butanone 4-phosphate -> 6,7-Dimethyl-8-(1-D-ribityl)lumazine + 2 H2O + Phosphate in the cytosol. Riboflavin synthase (EC 2.5.1.78), no gene assigned.
- 2 6,7-Dimethyl-8-(1-D-ribityl)lumazine -> 4-(1-D-Ribitylamino)-5-aminouracil + Riboflavin in the cytosol. Riboflavin synthase (EC 2.5.1.9), no gene assigned.
- H+ + NADH + Riboflavin -> NAD+ + Reduced riboflavin in the cytosol. Flavin reductase (NAD) (EC 1.5.1.41), encoded by WP_008627375.1.
- ATP + Riboflavin -> ADP + FMN + H+ in the cytosol. Riboflavin kinase (EC 2.7.1.26), encoded by WP_008627185.1.
- ATP + FMN + H+ -> FAD + Diphosphate in the cytosol. FMN adenylyltransferase (EC 2.7.7.2), encoded by WP_008627185.1.
- H+ + 1-hydroxy-2-methyl-2-(E)-butenyl 4-diphosphate + NADH -> Dimethylallyl diphosphate + H2O + NAD+ in the cytosol. 1-hydroxy-2-methyl-2-(E)-butenyl 4-diphosphate reductase (dmpp) (EC 1.17.1.2), encoded by rpsA [WP_008627060_1] or E0E47_RS15245 [WP_008629836_1].
- Dimethylallyl diphosphate + Isopentenyl diphosphate -> Geranyl diphosphate + Diphosphate in the cytosol. Dimethylallyltranstransferase (EC 2.5.1.1), encoded by E0E47_RS11960 [WP_008628075_1] or WP_008629855.1.
- Geranyl diphosphate + Isopentenyl diphosphate -> Farnesyl diphosphate + Diphosphate in the cytosol. Geranyltranstransferase (EC 2.5.1.10), encoded by E0E47_RS11960 [WP_008628075_1] or WP_008629855.1.
- Farnesyl diphosphate + 5 Isopentenyl diphosphate -> All-trans-Octaprenyl diphosphate + 5 Diphosphate in the cytosol. Octaprenyl pyrophosphate synthase (EC 2.5.1.90), encoded by E0E47_RS11960 [WP_008628075_1].
- Farnesyl diphosphate + 8 Isopentenyl diphosphate -> 8 Diphosphate + Undecaprenyl diphosphate in the cytosol. Undecaprenyl diphosphate synthase (EC 2.5.1, 2.5.1.31, 2.5.1.), encoded by E0E47_RS10190 [WP_008626370_1].
- Isopentenyl diphosphate <-> Dimethylallyl diphosphate in the cytosol. Isopentenyl-diphosphate D-isomerase (EC 5.3.3.2), encoded by E0E47_RS08955 [WP_008626857_1].
- D-Erythrose 4-phosphate + H2O + NAD+ <-> 4-Phospho-D-erythronate + 2 H+ + NADH in the cytosol. Erythrose 4-phosphate dehydrogenase (EC 1.2.1.72), encoded by WP_008624396.1.
- 4-Phospho-D-erythronate + NAD+ <-> H+ + NADH + 2-Oxo-3-hydroxy-4-phosphobutanoate in the cytosol. Erythronate 4-phosphate (4per) dehydrogenase (EC 1.1.1.290), encoded by E0E47_RS03630 [WP_008629069_1] or WP_087944079.1.
- L-Glutamate + 2-Oxo-3-hydroxy-4-phosphobutanoate <-> 2-Oxoglutarate + O-Phospho-4-hydroxy-L-threonine in the cytosol. O-Phospho-4-hydroxy-L-threonine:2-oxoglutarate aminotransferase (EC 2.6.1.52), no gene assigned.
- H2O + O-Phospho-4-hydroxy-L-threonine -> 4-Hydroxy-L-threonine + Phosphate in the cytosol. 4-Hydroxy-L-threonine synthase (EC 4.2.3.1), encoded by WP_008624314.1.
- 4-Hydroxy-L-threonine + ATP -> ADP + H+ + O-Phospho-4-hydroxy-L-threonine in the cytosol. 4-Hydroxy-L-threonine kinase (EC 2.7.1), no gene assigned.
- ATP + GDP -> AMP + H+ + Guanosine 3',5'-bis(diphosphate) in the cytosol. GDP diphosphokinase (EC 2.7.6.5), encoded by E0E47_RS01915 [WP_008625157_1] or WP_008629769.1.
- H2O + Guanosine 3',5'-bis(diphosphate) -> GDP + Diphosphate in the cytosol. Guanosine-3',5'-bis(diphosphate) 3'-diphosphatase (EC 3.1.7.2), encoded by mazG [WP_008627041_1] or WP_008629769.1.
- GTP + H2O -> 2-Amino-4-hydroxy-6-(erythro-1,2,3-trihydroxypropyl)dihydropteridine triphosphate + Formate + H+ in the cytosol. GTP cyclohydrolase I (EC 3.5.4.16), encoded by queF [WP_008626052_1] or folE [WP_008626816_1].
- 2-Amino-4-hydroxy-6-(erythro-1,2,3-trihydroxypropyl)dihydropteridine triphosphate + H2O -> Dihydroneopterin monophosphate + H+ + Diphosphate in the cytosol. Dihydroneopterin triphosphate pyrophosphatase (EC 3.6.1.67), encoded by WP_008624227.1.
- Dihydroneopterin monophosphate + H2O -> Dihydroneopterin + Phosphate in the cytosol. Dihydroneopterin monophosphate dephosphorylase (EC 3.6.1.-), encoded by WP_008624227.1.
- Dihydroneopterin <-> 6-hydroxymethyl dihydropterin + Glycolaldehyde in the cytosol. Dihydroneopterin aldolase reversible (EC 4.1.2.25), encoded by WP_008625641.1.
- 6-hydroxymethyl dihydropterin + ATP -> 6-hydroxymethyl-dihydropterin pyrophosphate + AMP + H+ in the cytosol. 6-hydroxymethyl-dihydropterin pyrophosphokinase (EC 2.7.6.3), encoded by folK [WP_008627908_1] or E0E47_RS03405 [WP_008629157_1].
- GTP + 3 H2O -> 2,5-Diamino-6-(ribosylamino)-4-(3H)-pyrimidinone 5'-phosphate + Formate + 2 H+ + Diphosphate in the cytosol. GTP cyclohydrolase II (25drapp) (EC 3.5.4.25), encoded by E0E47_RS13490 [WP_008628388_1].
- 2,5-Diamino-6-(ribosylamino)-4-(3H)-pyrimidinone 5'-phosphate + H+ + H2O -> 5-Amino-6-(5'-phosphoribosylamino)uracil + Ammonium in the cytosol. Diaminohydroxyphosphoribosylaminopryrimidine deaminase (25drapp) (EC 3.5.4.26), encoded by ribD [WP_008626373_1].
- 5-Amino-6-(5'-phosphoribosylamino)uracil + H+ + NADPH -> 5-Amino-6-(5'-phosphoribitylamino)uracil + NADP+ in the cytosol. 5-amino-6-(5-phosphoribosylamino)uracil reductase (EC 1.1.1.193), encoded by ribD [WP_008626373_1].
- 5-Amino-6-(5'-phosphoribitylamino)uracil + H2O -> 4-(1-D-Ribitylamino)-5-aminouracil + Phosphate in the cytosol. Pyrimidine phosphatase (EC 3.1.3.-), no gene assigned.
- ATP + GTP -> AMP + Guanosine 3'-diphosphate 5'-triphosphate + H+ in the cytosol. GTP diphosphokinase (EC 2.7.6.5), encoded by E0E47_RS01915 [WP_008625157_1] or WP_008629769.1.
- Guanosine 3'-diphosphate 5'-triphosphate + H2O -> GTP + Diphosphate in the cytosol. Guanosine 3'-diphosphate 5'-triphosphate 3'-diphosphatase (EC 3.1.7.2), encoded by mazG [WP_008627041_1] or WP_008629769.1.
- Guanosine 3'-diphosphate 5'-triphosphate + H2O -> H+ + Phosphate + Guanosine 3',5'-bis(diphosphate) in the cytosol. Guanosine-5'-triphosphate,3'-diphosphate diphosphatase (EC 3.6.1.40), encoded by WP_008623924.1.
- 4-Amino-5-hydroxymethyl-2-methylpyrimidine + ATP -> 4-Amino-2-methyl-5-phosphomethylpyrimidine + ADP + H+ in the cytosol. Hydroxymethylpyrimidine kinase (ATP) (EC 2.7.1.49), encoded by thiD [WP_008625246_1].
- Chorismate <-> Isochorismate in the cytosol. Isochorismate synthase (EC 5.4.4.2), encoded by WP_008627976.1.
- H+ + 1-hydroxy-2-methyl-2-(E)-butenyl 4-diphosphate + NADH -> H2O + Isopentenyl diphosphate + NAD+ in the cytosol. 1-hydroxy-2-methyl-2-(E)-butenyl 4-diphosphate reductase (ipdp) (EC 1.17.1.2), encoded by rpsA [WP_008627060_1] or E0E47_RS15245 [WP_008629836_1].
- 3-Methyl-2-oxobutanoate + H2O + 5,10-Methylenetetrahydrofolate -> 2-Dehydropantoate + 5,6,7,8-Tetrahydrofolate in the cytosol. 3-methyl-2-oxobutanoate hydroxymethyltransferase (EC 2.1.2.11), encoded by WP_040602540.1.
- 2-Dehydropantoate + H+ + NADPH -> NADP+ + (R)-Pantoate in the cytosol. 2-dehydropantoate 2-reductase (EC 1.1.1.169), encoded by WP_008625306.1.
- H2O + NAD+ -> AMP + 2 H+ + NMN in the cytosol. NAD diphosphatase (EC 3.6.1.9), encoded by WP_008625316.1 or nudC [WP_008629470_1].
- ATP + H+ + NMN -> NAD+ + Diphosphate in the cytosol. Nicotinamide-nucleotide adenylyltransferase (EC 2.7.7.18), encoded by WP_008625734.1.
- ATP + NAD+ -> ADP + H+ + NADP+ in the cytosol. NAD kinase (EC 2.7.1.23), encoded by E0E47_RS08865 [WP_008626838_1].
- ATP + Deamino-NAD+ + Ammonium -> AMP + H+ + NAD+ + Diphosphate in the cytosol. NAD synthase (nh3) (EC 6.3.1.5), encoded by WP_008629075.1.
- H2O + Nicotinamide -> Nicotinate + Ammonium in the cytosol. Nicotinamidase (EC 3.5.1.19), no gene assigned.
- ATP + H2O + Nicotinate + 5-Phospho-alpha-D-ribose 1-diphosphate -> ADP + Nicotinate D-ribonucleotide + Phosphate + Diphosphate in the cytosol. Nicotinic acid mononucleotide pyrophosphorylase (EC 6.3.4.21), encoded by pncB [WP_008627364_1].
- ATP + N Ribosylnicotinamide C11H15N2O5 -> ADP + H+ + NMN in the cytosol. Ribosylnicotinamide kinase (EC 2.7.1.22), encoded by WP_008626399.1.
- [2Fe-2S] iron-sulfur cluster + S-Adenosyl-L-methionine + Dethiobiotin -> [2Fe-1S] desulfurated iron-sulfur cluster + Biotin + 5'-Deoxyadenosine + H+ + L-Methionine in the cytosol. Biotin synthase, encoded by WP_008624445.1.
- [2Fe-1S] desulfurated iron-sulfur cluster + ATP + H2O + SufBCD scaffold complex + SufSE with bound sulfur -> ADP + 5 H+ + Phosphate + SufBCD with bound [2Fe-2S] cluster + SufSE sulfur acceptor complex in the cytosol. SUF [2Fe-2S] regeneration, encoded by WP_008627839.1 and WP_008628922.1 and sufC [WP_008628924_1] and WP_008628926.1 and WP_008628928.1.
- 4 H+ + SufBCD with bound [2Fe-2S] cluster -> [2Fe-2S] iron-sulfur cluster + SufBCD scaffold complex in the cytosol. SUF [2Fe-2S] Transfer, no gene assigned.
- L-Cysteine + SufSE sulfur acceptor complex -> L-Alanine + SufSE with bound sulfur in the cytosol. SUF Cysteine desulfuration, encoded by WP_008627839.1 and WP_008628928.1.

Genes: WP_008627468.1, WP_008624314.1, WP_008628647.1, WP_008629589.1, glyA, ubiE, WP_008623904.1, ribD, WP_008624414.1, WP_008628025.1, WP_008626008.1, WP_008624445.1, WP_008624479.1, E0E47_RS13490, E0E47_RS15305, WP_008624045.1, WP_087944134.1, WP_008625641.1, folP, E0E47_RS11960, WP_008629855.1, rpsA, E0E47_RS15245, WP_008624227.1, coaE, WP_008625306.1, WP_040602594.1, WP_008625661.1, WP_008627176.1, WP_008624396.1, WP_008627375.1, WP_008627185.1, E0E47_RS01915, WP_008629769.1, mazG, queF, folE, WP_008623924.1, thiD, folK, E0E47_RS03405, WP_008627976.1, E0E47_RS08955, WP_008625760.1, WP_008626830.1, WP_008627204.1, WP_040602540.1, WP_008625316.1, nudC, E0E47_RS08865, WP_008629075.1, pncB, WP_008625734.1, WP_040603168.1, WP_008627972.1, WP_008630182.1, panC, E0E47_RS08860, pdxA, E0E47_RS03630, WP_087944079.1, WP_008627000.1, WP_087944060.1, WP_008625169.1, coaD, WP_008629128.1, WP_008628038.1, WP_008626399.1, WP_008627839.1, WP_008628922.1, sufC, WP_008628926.1, WP_008628928.1, WP_008627974.1, WP_008627947.1, WP_040602915.1, WP_087944072.1, WP_008627768.1, WP_008623903.1, E0E47_RS10190

Subsystem: Cofactor and Prosthetic Group Biosynthesis